# Degradation of aromatic compounds - Aerococcus sanguinicola
KEGG pathway asan01220
Organism: Aerococcus sanguinicola (Prokaryotes > Bacteria > Bacilli > Aerococcus)
Projected from a reference pathway through KEGG orthologs, so not all of it need apply to this organism.
Class: Pathway map

Microorganisms are known to be capable of degrading diverse chemical substances including man-made chemicals in the environment that are mostly aromatic compounds. This diagram illustrates combination patterns of reaction modules for biodegradation of aromatic compounds, consisting of three main types of ring dihydroxylation modules, followed by meta- or ortho-cleavage modules, together with an optional preprocessing module for converting methyl group to carboxyl group on the aromatic ring.

Reactions
* Catechol => 2-Hydroxymuconate semialdehyde. Catechol + Oxygen <=> 2-Hydroxymuconate semialdehyde (R00816, EC 1.13.11.2). Catalysed by catechol 2,3-dioxygenase: AWM72_04230.
* 4-Methylcatechol => 2-Hydroxy-5-methyl-cis,cis-muconic semialdehyde. 4-Methylcatechol + Oxygen <=> 2-Hydroxy-5-methyl-cis,cis-muconic semialdehyde (R05295, EC 1.13.11.2). Catalysed by catechol 2,3-dioxygenase: AWM72_04230.
* 3,4-Dihydroxybenzoate => 3-Carboxy-cis,cis-muconate. 3,4-Dihydroxybenzoate + Oxygen <=> 3-Carboxy-cis,cis-muconate (R01631, EC 1.13.11.3). Catalysed by protocatechuate 3,4-dioxygenase, alpha subunit: AWM72_06165.
* 2,3-Dihydroxytoluene => 2-Hydroxy-6-keto-2,4-heptadienoate. 2,3-Dihydroxytoluene + Oxygen <=> 2-Hydroxy-6-keto-2,4-heptadienoate (R04089, EC 1.13.11.2). Catalysed by catechol 2,3-dioxygenase: AWM72_04230.
* 3-Vinylcatechol => 2-Hydroxy-6-oxoocta-2,4,7-trienoate. 3-Vinylcatechol + Oxygen <=> 2-Hydroxy-6-oxoocta-2,4,7-trienoate (R05404, EC 1.13.11.2). Catalysed by catechol 2,3-dioxygenase: AWM72_04230.
* 1-Hydroxymethylnaphthalene => 1-Naphthaldehyde. 1-Hydroxymethylnaphthalene + NAD+ <=> 1-Naphthaldehyde + NADH + H+ (R06917, EC 1.1.1.1). Catalysed by S-(hydroxymethyl)glutathione dehydrogenase / alcohol dehydrogenase: AWM72_03030; alcohol dehydrogenase, propanol-preferring: adhP (AWM72_04835).
* (2-Naphthyl)methanol => 2-Naphthaldehyde. (2-Naphthyl)methanol + NAD+ <=> 2-Naphthaldehyde + NADH + H+ (R06927, EC 1.1.1.1). Catalysed by S-(hydroxymethyl)glutathione dehydrogenase / alcohol dehydrogenase: AWM72_03030; alcohol dehydrogenase, propanol-preferring: adhP.
